Nicotinate and nicotinamide metabolism in Lacticaseibacillus paracasei
Subsystem of Lactobacillus paracasei strain FAM18149 (Tjmoutinho/Lactobacillus), a genome-scale metabolic model of Lacticaseibacillus paracasei. It holds 10 reactions and 9 genes.
The model file names no subsystems; reactions are grouped by the subsystem or pathway that their identifiers have in BiGG, VMH, KEGG or MetaCyc, so a group may be only a fragment of its pathway.

reaction | equation | compartment | EC | gene rule | PMID
rxn01646_c: N-Ribosylnicotinamide:orthophosphate ribosyltransferase | Phosphate + N-Ribosylnicotinamide ⇌ H+ + Nicotinamide + Ribose 1-phosphate | cytosol | 2.4.2.1 | 1597_._136_._peg_._2785 | -
rxn00938_c: Nicotinamide amidohydrolase | H2O + Nicotinamide → NH3 + Niacin | cytosol | 3.5.1.19, 3.5.1.4 | 1597_._136_._peg_._2358 | -
rxn01647_c: Nicotinate D-ribonucleoside:orthophosphate ribosyltransferase | Phosphate + Nicotinate D-ribonucleoside ⇌ H+ + Niacin + Ribose 1-phosphate | cytosol | 2.4.2.1 | 1597_._136_._peg_._2785 | -
rxn01265_c: Nicotinate D-ribonucleotide:diphosphate phosphoribosyltransferase | PPi + Nicotinate ribonucleotide ⇌ PRPP + Niacin | cytosol | 2.4.2.11 | 1597_._136_._peg_._1516 or 1597_._136_._peg_._2357 | -
rxn02402_c: Nicotinate-nucleotide:pyrophosphate phosphoribosyltransferase (carboxylating) | H+ + PRPP + Quinolinate → CO2 + PPi + Nicotinate ribonucleotide | cytosol | 2.4.2.19 | 1597_._136_._peg_._775 | -
rxn02155_c: ATP:nicotinamide-nucleotide adenylyltransferase | ATP + Nicotinate ribonucleotide ⇌ PPi + Deamido-NAD | cytosol | 2.7.7.1, 2.7.7.18 | 1597_._136_._peg_._1393 or 1597_._136_._peg_._1393 | -
rxn00138_c: deamido-NAD+:ammonia ligase (AMP-forming) | ATP + NH3 + Deamido-NAD → NAD + PPi + AMP + 2 H+ | cytosol | 6.3.1.5, 6.3.5.1 | 1597_._136_._peg_._1514 | -
rxn01671_c: ATP:N-ribosylnicotinamide 5'-phosphotransferase | ATP + N-Ribosylnicotinamide ⇌ ADP + H+ + Nicotinamide ribonucleotide | cytosol | 2.7.1.22 | 1597_._136_._peg_._1272 | -
rxn00105_c: ATP:nicotinamide-nucleotide adenylyltransferase | ATP + Nicotinamide ribonucleotide ⇌ NAD + PPi | cytosol | 2.7.7.1, 2.7.7.18 | 1597_._136_._peg_._1393 | -
rxn00077_c: ATP:NAD+ 2'-phosphotransferase | ATP + NAD ⇌ NADP + ADP + H+ | cytosol | 2.7.1.23 | 1597_._136_._peg_._508 | -

Genes: 1597_._136_._peg_._775, 1597_._136_._peg_._2358, 1597_._136_._peg_._1393, 1597_._136_._peg_._2785, 1597_._136_._peg_._1516, 1597_._136_._peg_._2357, 1597_._136_._peg_._1272, 1597_._136_._peg_._508, 1597_._136_._peg_._1514